One subsystem of AGORA2 Escherichia coli P0299438 7, a genome-scale metabolic model of Escherichia coli P0299438 7, version 2.01: 190 reactions and 28 genes (part 1 of 2).

1. 14-methyl-hexa-decanoyl-ACP[acyl-carrier-protein] transferase, EC 2.3.1.180
   14-methyl-hexa-decanoyl-ACP + Coenzyme A <-> acyl carrier protein + fa12coa,Anteiso-C17:0 CoA Anteisoheptadecanoyl-CoA  (cytosol)
   Genes: ECP02994387_RS17690
   MetaNetX MNXR53361

2. 2-methylbutanoyl-CoA[acyl-carrier-protein] transferase, EC 2.3.1.180
   2-methylbutanoyl-CoA(4-) + acyl carrier protein <-> 2-methylbutanoyl-ACP,2-methylbutyryl-ACP + Coenzyme A  (cytosol)
   Genes: ECP02994387_RS17690
   MetaNetX MNXR53357

3. 12-methyl-tetra-decanoyl-ACP[acyl-carrier-protein] transferase, EC 2.3.1.180
   12-methyl-tetra-decanoyl-ACP + Coenzyme A <-> acyl carrier protein + fa4coa,Anteiso-C15:0 CoA Anteisopentadecanoyl-CoA  (cytosol)
   Genes: ECP02994387_RS17690
   MetaNetX MNXR53360

4. 2-methylpropionyl-CoA[acyl-carrier-protein] transferase, EC 2.3.1.180
   acyl carrier protein + isobutyryl-CoA(4-) <-> 2-methylpropionyl-ACP,isobutyryl-ACP + Coenzyme A  (cytosol)
   Genes: ECP02994387_RS17690
   MetaNetX MNXR53359

5. 14-methyl-pentadecanoyl-ACP[acyl-carrier-protein] transferase, EC 2.3.1.180
   14-methyl-pentadecanoyl-ACP + Coenzyme A <-> acyl carrier protein + fa6coa,Iso-C16:0 CoA Isohexadecanoyl-CoA  (cytosol)
   Genes: ECP02994387_RS17690
   MetaNetX MNXR53365

6. 15-methyl-hexa-decanoyl-ACP[acyl-carrier-protein] transferase, EC 2.3.1.180
   15-methyl-hexa-decanoyl-ACP + Coenzyme A <-> acyl carrier protein + fa11coa, Iso-C17:0 CoA Isoheptadecanoyl-CoA  (cytosol)
   Genes: ECP02994387_RS17690
   MetaNetX MNXR53363

7. 13-methyl-tetra-decanoyl-ACP[acyl-carrier-protein] transferase, EC 2.3.1.180
   13-methyl-tetra-decanoyl-ACP + Coenzyme A <-> acyl carrier protein + fa3coa,Iso-C15:0 CoA Isopentadecanoyl-CoA  (cytosol)
   Genes: ECP02994387_RS17690
   MetaNetX MNXR53362

8. 12-methyl-tridecanoyl-ACP[acyl-carrier-protein] transferase, EC 2.3.1.180
   12-methyl-tridecanoyl-ACP + Coenzyme A <-> acyl carrier protein + fa1coa,Iso-C14:0 CoA Isotetradecanoyl-CoA  (cytosol)
   Genes: ECP02994387_RS17690
   MetaNetX MNXR53364

9. 3-methylbutanoyl-CoA[acyl-carrier-protein] transferase, EC 2.3.1.180
   acyl carrier protein + Isovaleryl-CoA <-> 3-methylbutanoyl-ACP,isovaleryl-ACP + Coenzyme A  (cytosol)
   Genes: ECP02994387_RS17690
   MetaNetX MNXR53358

10. hexadecanoyl-ACP[acyl-carrier-protein] transferase, EC 2.3.1.180
   Coenzyme A + Palmitoyl-ACP (n-C16:0ACP) <-> acyl carrier protein + Palmitoyl-CoA (n-C16:0CoA)  (cytosol)
   Genes: ECP02994387_RS17690
   MetaNetX MNXR78083

11. stearyl-ACP[acyl-carrier-protein] transferase, EC 2.3.1.180
   Coenzyme A + Octadecanoyl-ACP (n-C18:0ACP) <-> acyl carrier protein + Stearoyl-CoA (n-C18:0CoA)  (cytosol)
   Genes: ECP02994387_RS17690
   MetaNetX MNXR53368

12. tetradecanoyl-ACP[acyl-carrier-protein] transferase, EC 2.3.1.180
   Coenzyme A + Myristoyl-ACP (n-C14:0ACP) <-> acyl carrier protein + Tetradecanoyl-CoA (n-C14:0CoA)  (cytosol)
   Genes: ECP02994387_RS17690
   MetaNetX MNXR53366

13. myristoyl-1-acylglycerol-3-phosphate O-acyltransferase, EC 2.3.1.51
   1-tetradecanoyl-sn-glycerol 3-phosphate + Tetradecanoyl-CoA (n-C14:0CoA) -> Coenzyme A + 1,2-ditetradecanoyl-sn-glycerol 3-phosphate  (cytosol)
   Genes: ECP02994387_RS06885
   MetaNetX MNXR94333

14. CDP-diacylglycerol synthetase (n-C14:0), EC 2.7.7.41
   CTP + proton + 1,2-ditetradecanoyl-sn-glycerol 3-phosphate -> CDP-1,2-ditetradecanoylglycerol + Diphosphate  (cytosol)
   Genes: ECP02994387_RS0123810 or ECP02994387_RS16195
   MetaNetX MNXR82152

15. CDP-Diacylglycerol pyrophostatase (n-C14:0), EC 3.6.1.26
   CDP-1,2-ditetradecanoylglycerol + Water -> CMP + 2 proton + 1,2-ditetradecanoyl-sn-glycerol 3-phosphate  (cytosol)
   Genes: ECP02994387_RS02440
   MetaNetX MNXR81884

16. Phosphatidylglycerol synthase (n-C14:0), EC 2.7.8.5
   CDP-1,2-ditetradecanoylglycerol + Glycerol 3-phosphate -> CMP + proton + Phosphatidylglycerophosphate (ditetradecanoyl, n-C14:0)  (cytosol)
   Genes: ECP02994387_RS16200 or ECP02994387_RS13310
   MetaNetX MNXR69693

17. phosphatidylglycerol phosphate phosphatase (n-C14:0), EC 3.1.3.27
   Water + Phosphatidylglycerophosphate (ditetradecanoyl, n-C14:0) -> Phosphatidylglycerol (ditetradecanoyl, n-C14:0) + hydrogenphosphate  (cytosol)
   Genes: ECP02994387_RS20850 or ECP02994387_RS16675
   MetaNetX MNXR94243

18. myristoyl-cardiolipin synthase, EC 2.7.8.-
   2 Phosphatidylglycerol (ditetradecanoyl, n-C14:0) <-> cardiolipin (tetratetradecanoyl, n-C14:0) + Glycerol  (cytosol)
   Genes: ECP02994387_RS19160 or ECP02994387_RS16870
   MetaNetX MNXR94338

19. palmitoyl-cardiolipin synthase, EC 2.7.8.-
   2 Phosphatidylglycerol (dihexadecanoyl, n-C16:0) <-> cardiolipin (tetrahexadecanoyl, n-C16:0) + Glycerol  (cytosol)
   Genes: ECP02994387_RS19160 or ECP02994387_RS16870
   MetaNetX MNXR80553

20. stearoyl-cardiolipin synthase, EC 2.7.8.-
   2 Phosphatidylglycerol (dioctadecanoyl, n-C18:0) <-> cardiolipin (tetraoctadecanoyl, n-C18:0) + Glycerol  (cytosol)
   Genes: ECP02994387_RS16870 or ECP02994387_RS19160
   MetaNetX MNXR80555

21. anteisopentadecanoyl-cardiolipin synthase, EC 2.7.8.-
   2 Phosphatidylglycerol (12-methyl-tetradecanoyl, anteiso-C15) <-> cardiolipin (12-methyl-tetradecanoyl, anteiso-C15) + Glycerol  (cytosol)
   Genes: ECP02994387_RS16870 or ECP02994387_RS19160
   MetaNetX MNXR80560

22. anteisoheptadecanoyl-cardiolipin synthase, EC 2.7.8.-
   2 Phosphatidylglycerol (14-methyl-hexadecanoyl, anteiso-C17) <-> cardiolipin (14-methyl-hexadecanoyl, anteiso-C17) + Glycerol  (cytosol)
   Genes: ECP02994387_RS19160 or ECP02994387_RS16870
   MetaNetX MNXR80557

23. isotetradecanoyl-cardiolipin synthase, EC 2.7.8.-
   2 Phosphatidylglycerol (12-methyltridecanoyl, iso-C14) <-> cardiolipin (12-methyl-tridecanoyl, iso-C14) + Glycerol  (cytosol)
   Genes: ECP02994387_RS16870 or ECP02994387_RS19160
   MetaNetX MNXR80558

24. isopentadecanoyl-cardiolipin synthase, EC 2.7.8.-
   2 Phosphatidylglycerol (13-methyltetradecanoyl, iso-C15) <-> cardiolipin (13-methyl-tetradecanoyl, iso-C15) + Glycerol  (cytosol)
   Genes: ECP02994387_RS16870 or ECP02994387_RS19160
   MetaNetX MNXR80559

25. isohexadecanoyl-cardiolipin synthase, EC 2.7.8.-
   2 Phosphatidylglycerol (14-methylpentadecanoyl, iso-C16) <-> cardiolipin (14-methyl-pentadecanoyl, iso-C16) + Glycerol  (cytosol)
   Genes: ECP02994387_RS19160 or ECP02994387_RS16870
   MetaNetX MNXR80561

26. isoheptadecanoyl-cardiolipin synthase, EC 2.7.8.-
   2 Phosphatidylglycerol (15-methyl-hexadecanoyl, iso-C17) <-> cardiolipin (15-methyl-hexadecanoyl, iso-C17) + Glycerol  (cytosol)
   Genes: ECP02994387_RS16870 or ECP02994387_RS19160
   MetaNetX MNXR80556

27. Glycerol dehydrogenase, EC 1.1.1.6
   Glycerol + Nicotinamide adenine dinucleotide -> glycerone + proton + Nicotinamide adenine dinucleotide - reduced  (cytosol)
   Genes: ECP02994387_RS02280 or ECP02994387_RS20215
   MetaNetX MNXR69172

28. Glycerol Kinase, EC 2.7.1.30
   ATP + Glycerol -> ADP + Glycerol 3-phosphate + proton  (cytosol)
   Genes: ECP02994387_RS02400
   Rhea 21647; KEGG R00847; MetaNetX MNXR100348

29. glycerol-3-phosphate acyltransferase (C12:0), EC 2.3.1.15
   Dodecanoyl-ACP (n-C12:0ACP) + Glycerol 3-phosphate -> 1-acyl-sn-glycerol 3-phosphate(2-) + acyl carrier protein  (cytosol)
   Genes: ECP02994387_RS01640 or (ECP02994387_RS17700 and ECP02994387_RS06710)
   MetaNetX MNXR55513

30. 1-tetradecanoyl-sn-glycerol 3-phosphate O-acyltransferase (n-C12:0), EC 2.3.1.51
   1-acyl-sn-glycerol 3-phosphate(2-) + Dodecanoyl-ACP (n-C12:0ACP) -> acyl carrier protein + 1,2-didodecanoyl-sn-glycerol 3-phosphate  (cytosol)
   Genes: ECP02994387_RS06885
   MetaNetX MNXR68311

31. CDP-diacylglycerol synthetase (n-C12:0), EC 2.7.7.41
   CTP + proton + 1,2-didodecanoyl-sn-glycerol 3-phosphate -> CDP-1,2-didodecanoylglycerol + Diphosphate  (cytosol)
   Genes: ECP02994387_RS0123810 or ECP02994387_RS16195
   MetaNetX MNXR68647

32. CDP-Diacylglycerol pyrophostatase (n-C12:0), EC 3.6.1.26
   CDP-1,2-didodecanoylglycerol + Water -> CMP + 2 proton + 1,2-didodecanoyl-sn-glycerol 3-phosphate  (cytosol)
   Genes: ECP02994387_RS02440
   MetaNetX MNXR68488

33. Phosphatidylglycerol synthase (n-C12:0), EC 2.7.8.5
   CDP-1,2-didodecanoylglycerol + Glycerol 3-phosphate -> CMP + proton + Phosphatidylglycerophosphate (didodecanoyl, n-C12:0)  (cytosol)
   Genes: ECP02994387_RS13310 or ECP02994387_RS16200
   MetaNetX MNXR69692

34. phosphatidylglycerol phosphate phosphatase (n-C14:0), EC 3.1.3.27
   Water + Phosphatidylglycerophosphate (didodecanoyl, n-C12:0) -> Phosphatidylglycerol (didodecanoyl, n-C12:0) + hydrogenphosphate  (cytosol)
   Genes: ECP02994387_RS20850 or ECP02994387_RS16675
   MetaNetX MNXR69680

35. Phosphatidylserine syntase (n-C12:0), EC 2.7.8.8
   CDP-1,2-didodecanoylglycerol + L-serine -> CMP + proton + phosphatidylserine (didodecanoyl, n-C12:0)  (cytosol)
   Genes: ECP02994387_RS09525
   MetaNetX MNXR69812

36. Phosphatidylserine decarboxylase (n-C12:0), EC 4.1.1.65
   proton + phosphatidylserine (didodecanoyl, n-C12:0) -> Carbon dioxide + phosphatidylethanolamine (didodecanoyl, n-C12:0)  (cytosol)
   Genes: ECP02994387_RS01045
   MetaNetX MNXR84034

37. Lysophospholipase L1 (2-acylglycerophosphotidate, n-C12:0), EC 3.1.1.5
   1-acyl-sn-glycerol 3-phosphate(2-) + Water -> laurate + Glycerol 3-phosphate + proton  (cytosol)
   Genes: ECP02994387_RS03100
   MetaNetX MNXR3269

38. glycerol-3-phosphate acyltransferase (C14:0), EC 2.3.1.15
   Glycerol 3-phosphate + Myristoyl-ACP (n-C14:0ACP) -> 1-tetradecanoyl-sn-glycerol 3-phosphate + acyl carrier protein  (cytosol)
   Genes: ECP02994387_RS01640 or (ECP02994387_RS17700 and ECP02994387_RS06710)
   MetaNetX MNXR69065

39. 1-tetradecanoyl-sn-glycerol 3-phosphate O-acyltransferase (n-C14:0), EC 2.3.1.51
   1-tetradecanoyl-sn-glycerol 3-phosphate + Myristoyl-ACP (n-C14:0ACP) -> acyl carrier protein + 1,2-ditetradecanoyl-sn-glycerol 3-phosphate  (cytosol)
   Genes: ECP02994387_RS06885
   MetaNetX MNXR81582

40. Lysophospholipase L1 (2-acylglycerophosphotidate, n-C14:0), EC 3.1.1.5
   1-tetradecanoyl-sn-glycerol 3-phosphate + Water -> Glycerol 3-phosphate + proton + tetradecanoate (n-C14:0)  (cytosol)
   Genes: ECP02994387_RS03100
   MetaNetX MNXR3270

41. glycerol-3-phosphate acyltransferase (C14:1), EC 2.3.1.15
   Glycerol 3-phosphate + cis-tetradec-7-enoyl-[acyl-carrier protein] (n-C14:1) -> 1-tetradec-7-enoyl-sn-glycerol 3-phosphate + acyl carrier protein  (cytosol)
   Genes: ECP02994387_RS01640 or (ECP02994387_RS06710 and ECP02994387_RS17700)
   MetaNetX MNXR69066

42. 1-tetradec-7-enoyl-sn-glycerol 3-phosphate O-acyltransferase (n-C14:1), EC 2.3.1.51
   1-tetradec-7-enoyl-sn-glycerol 3-phosphate + cis-tetradec-7-enoyl-[acyl-carrier protein] (n-C14:1) -> acyl carrier protein + 1,2-ditetradec-7-enoyl-sn-glycerol 3-phosphate  (cytosol)
   Genes: ECP02994387_RS06885
   MetaNetX MNXR68313

43. CDP-diacylglycerol synthetase (n-C14:1), EC 2.7.7.41
   CTP + proton + 1,2-ditetradec-7-enoyl-sn-glycerol 3-phosphate -> CDP-1,2-ditetradec-7-enoylglycerol + Diphosphate  (cytosol)
   Genes: ECP02994387_RS16195 or ECP02994387_RS0123810
   MetaNetX MNXR68649

44. CDP-Diacylglycerol pyrophostatase (n-C14:1), EC 3.6.1.26
   CDP-1,2-ditetradec-7-enoylglycerol + Water -> CMP + 2 proton + 1,2-ditetradec-7-enoyl-sn-glycerol 3-phosphate  (cytosol)
   Genes: ECP02994387_RS02440
   MetaNetX MNXR68490

45. Phosphatidylglycerol synthase (n-C14:1), EC 2.7.8.5
   CDP-1,2-ditetradec-7-enoylglycerol + Glycerol 3-phosphate -> CMP + proton + Phosphatidylglycerophosphate (ditetradec-7-enoyl, n-C14:1)  (cytosol)
   Genes: ECP02994387_RS13310 or ECP02994387_RS16200
   MetaNetX MNXR69694

46. phosphatidylglycerol phosphate phosphatase (n-C14:1), EC 3.1.3.27
   Water + Phosphatidylglycerophosphate (ditetradec-7-enoyl, n-C14:1) -> Phosphatidylglycerol (ditetradec-7-enoyl, n-C14:1) + hydrogenphosphate  (cytosol)
   Genes: ECP02994387_RS20850 or ECP02994387_RS16675
   MetaNetX MNXR94244

47. Phosphatidylserine syntase (n-C14:1), EC 2.7.8.8
   CDP-1,2-ditetradec-7-enoylglycerol + L-serine -> CMP + proton + phosphatidylserine (ditetradec-7-enoyl, n-C14:1)  (cytosol)
   Genes: ECP02994387_RS09525
   MetaNetX MNXR69814

48. Phosphatidylserine decarboxylase (n-C14:1), EC 4.1.1.65
   proton + phosphatidylserine (ditetradec-7-enoyl, n-C14:1) -> Carbon dioxide + phosphatidylethanolamine (ditetradec-7-enoyl, n-C14:1)  (cytosol)
   Genes: ECP02994387_RS01045
   MetaNetX MNXR94266

49. Lysophospholipase L1 (2-acylglycerophosphotidate, n-C14:1), EC 3.1.1.5
   1-tetradec-7-enoyl-sn-glycerol 3-phosphate + Water -> Glycerol 3-phosphate + proton + tetradecenoate (n-C14:1)  (cytosol)
   Genes: ECP02994387_RS03100
   MetaNetX MNXR69333

50. glycerol-3-phosphate acyltransferase (C16:0), EC 2.3.1.15
   Glycerol 3-phosphate + Palmitoyl-ACP (n-C16:0ACP) -> 1-hexadecanoyl-sn-glycerol 3-phosphate + acyl carrier protein  (cytosol)
   Genes: ECP02994387_RS01640 or (ECP02994387_RS06710 and ECP02994387_RS17700)
   MetaNetX MNXR69067

51. palmitoyl-1-acylglycerol-3-phosphate O-acyltransferase, EC 2.3.1.51
   1-hexadecanoyl-sn-glycerol 3-phosphate + Palmitoyl-CoA (n-C16:0CoA) -> Coenzyme A + 1,2-dihexadecanoyl-sn-glycerol 3-phosphate  (cytosol)
   Genes: ECP02994387_RS06885
   MetaNetX MNXR94332

52. CDP-diacylglycerol synthetase (n-C16:0), EC 2.7.7.41
   CTP + proton + 1,2-dihexadecanoyl-sn-glycerol 3-phosphate -> CDP-1,2-dihexadecanoylglycerol + Diphosphate  (cytosol)
   Genes: ECP02994387_RS16195 or ECP02994387_RS0123810
   MetaNetX MNXR82153

53. CDP-Diacylglycerol pyrophostatase (n-C16:0), EC 3.6.1.26
   CDP-1,2-dihexadecanoylglycerol + Water -> CMP + 2 proton + 1,2-dihexadecanoyl-sn-glycerol 3-phosphate  (cytosol)
   Genes: ECP02994387_RS02440
   MetaNetX MNXR81885

54. Phosphatidylglycerol synthase (n-C16:0), EC 2.7.8.5
   CDP-1,2-dihexadecanoylglycerol + Glycerol 3-phosphate -> CMP + proton + Phosphatidylglycerophosphate (dihexadecanoyl, n-C16:0)  (cytosol)
   Genes: ECP02994387_RS13310 or ECP02994387_RS16200
   MetaNetX MNXR69695

55. phosphatidylglycerol phosphate phosphatase (n-C16:0), EC 3.1.3.27
   Water + Phosphatidylglycerophosphate (dihexadecanoyl, n-C16:0) -> Phosphatidylglycerol (dihexadecanoyl, n-C16:0) + hydrogenphosphate  (cytosol)
   Genes: ECP02994387_RS20850 or ECP02994387_RS16675
   MetaNetX MNXR69683

56. Phosphatidylserine syntase (n-C16:0), EC 2.7.8.8
   CDP-1,2-dihexadecanoylglycerol + L-serine -> CMP + proton + phosphatidylserine (dihexadecanoyl, n-C16:0)  (cytosol)
   Genes: ECP02994387_RS09525
   MetaNetX MNXR69815

57. Phosphatidylserine decarboxylase (n-C16:0), EC 4.1.1.65
   proton + phosphatidylserine (dihexadecanoyl, n-C16:0) -> Carbon dioxide + phosphatidylethanolamine (dihexadecanoyl, n-C16:0)  (cytosol)
   Genes: ECP02994387_RS01045
   MetaNetX MNXR69804

58. 1-hexadecanoyl-sn-glycerol 3-phosphate O-acyltransferase (n-C16:0), EC 2.3.1.51
   1-hexadecanoyl-sn-glycerol 3-phosphate + Palmitoyl-ACP (n-C16:0ACP) -> acyl carrier protein + 1,2-dihexadecanoyl-sn-glycerol 3-phosphate  (cytosol)
   Genes: ECP02994387_RS06885
   MetaNetX MNXR81583

59. Lysophospholipase L1 (2-acylglycerophosphotidate, n-C16:0), EC 3.1.1.5
   1-hexadecanoyl-sn-glycerol 3-phosphate + Water -> Glycerol 3-phosphate + proton + Hexadecanoate (n-C16:0)  (cytosol)
   Genes: ECP02994387_RS03100
   MetaNetX MNXR69334

60. glycerol-3-phosphate acyltransferase (C16:1), EC 2.3.1.15
   Glycerol 3-phosphate + cis-hexadec-9-enoyl-[acyl-carrier protein] (n-C16:1) -> 1-hexadec-9-enoyl-sn-glycerol 3-phosphate + acyl carrier protein  (cytosol)
   Genes: ECP02994387_RS01640 or (ECP02994387_RS06710 and ECP02994387_RS17700)
   MetaNetX MNXR82925

61. 1-hexadec-7-enoyl-sn-glycerol 3-phosphate O-acyltransferase (n-C16:1), EC 2.3.1.51
   1-hexadec-9-enoyl-sn-glycerol 3-phosphate + cis-hexadec-9-enoyl-[acyl-carrier protein] (n-C16:1) -> acyl carrier protein + 1,2-dihexadec-9-enoyl-sn-glycerol 3-phosphate  (cytosol)
   Genes: ECP02994387_RS06885
   MetaNetX MNXR81585

62. CDP-diacylglycerol synthetase (n-C16:1), EC 2.7.7.41
   CTP + proton + 1,2-dihexadec-9-enoyl-sn-glycerol 3-phosphate -> CDP-1,2-dihexadec-9-enoylglycerol + Diphosphate  (cytosol)
   Genes: ECP02994387_RS0123810 or ECP02994387_RS16195
   MetaNetX MNXR68652

63. CDP-Diacylglycerol pyrophostatase (n-C16:1), EC 3.6.1.26
   CDP-1,2-dihexadec-9-enoylglycerol + Water -> CMP + 2 proton + 1,2-dihexadec-9-enoyl-sn-glycerol 3-phosphate  (cytosol)
   Genes: ECP02994387_RS02440
   MetaNetX MNXR68493

64. Phosphatidylglycerol synthase (n-C16:1), EC 2.7.8.5
   CDP-1,2-dihexadec-9-enoylglycerol + Glycerol 3-phosphate -> CMP + proton + Phosphatidylglycerophosphate (dihexadec-9-enoyl, n-C16:1)  (cytosol)
   Genes: ECP02994387_RS13310 or ECP02994387_RS16200
   MetaNetX MNXR69697

65. phosphatidylglycerol phosphate phosphatase (n-C16:1), EC 3.1.3.27
   Water + Phosphatidylglycerophosphate (dihexadec-9-enoyl, n-C16:1) -> Phosphatidylglycerol (dihexadec-9-enoyl, n-C16:1) + hydrogenphosphate  (cytosol)
   Genes: ECP02994387_RS20850 or ECP02994387_RS16675
   MetaNetX MNXR69685

66. Phosphatidylserine syntase (n-C16:1), EC 2.7.8.8
   CDP-1,2-dihexadec-9-enoylglycerol + L-serine -> CMP + proton + phosphatidylserine (dihexadec-9-enoyl, n-C16:1)  (cytosol)
   Genes: ECP02994387_RS09525
   MetaNetX MNXR69816

67. Phosphatidylserine decarboxylase (n-C16:1), EC 4.1.1.65
   proton + phosphatidylserine (dihexadec-9-enoyl, n-C16:1) -> Carbon dioxide + phosphatidylethanolamine (dihexadec-9enoyl, n-C16:1)  (cytosol)
   Genes: ECP02994387_RS01045
   MetaNetX MNXR84036

68. Lysophospholipase L1 (2-acylglycerophosphotidate, n-C16:1), EC 3.1.1.5
   1-hexadec-9-enoyl-sn-glycerol 3-phosphate + Water -> Glycerol 3-phosphate + proton + Hexadecenoate (n-C16:1)  (cytosol)
   Genes: ECP02994387_RS03100
   MetaNetX MNXR80380

69. glycerol-3-phosphate acyltransferase (C18:0), EC 2.3.1.15
   Glycerol 3-phosphate + Octadecanoyl-ACP (n-C18:0ACP) -> 1-octadecanoyl-sn-glycerol 3-phosphate + acyl carrier protein  (cytosol)
   Genes: ECP02994387_RS01640 or (ECP02994387_RS06710 and ECP02994387_RS17700)
   MetaNetX MNXR82926

70. stearoyl-1-acylglycerol-3-phosphate O-acyltransferase, EC 2.3.1.51
   1-octadecanoyl-sn-glycerol 3-phosphate + Stearoyl-CoA (n-C18:0CoA) -> Coenzyme A + 1,2-dioctadecanoyl-sn-glycerol 3-phosphate  (cytosol)
   Genes: ECP02994387_RS06885
   MetaNetX MNXR94334

71. CDP-diacylglycerol synthetase (n-C18:0), EC 2.7.7.41
   CTP + proton + 1,2-dioctadecanoyl-sn-glycerol 3-phosphate -> CDP-1,2-dioctadecanoylglycerol + Diphosphate  (cytosol)
   Genes: ECP02994387_RS16195 or ECP02994387_RS0123810
   MetaNetX MNXR82154

72. CDP-Diacylglycerol pyrophostatase (n-C18:0), EC 3.6.1.26
   CDP-1,2-dioctadecanoylglycerol + Water -> CMP + 2 proton + 1,2-dioctadecanoyl-sn-glycerol 3-phosphate  (cytosol)
   Genes: ECP02994387_RS02440
   MetaNetX MNXR81886

73. Phosphatidylglycerol synthase (n-C18:0), EC 2.7.8.5
   CDP-1,2-dioctadecanoylglycerol + Glycerol 3-phosphate -> CMP + proton + Phosphatidylglycerophosphate (dioctadecanoyl, n-C18:0)  (cytosol)
   Genes: ECP02994387_RS16200 or ECP02994387_RS13310
   MetaNetX MNXR69698

74. phosphatidylglycerol phosphate phosphatase (n-C18:0), EC 3.1.3.27
   Water + Phosphatidylglycerophosphate (dioctadecanoyl, n-C18:0) -> Phosphatidylglycerol (dioctadecanoyl, n-C18:0) + hydrogenphosphate  (cytosol)
   Genes: ECP02994387_RS20850 or ECP02994387_RS16675
   MetaNetX MNXR69686

75. Phosphatidylserine syntase (n-C18:0), EC 2.7.8.8
   CDP-1,2-dioctadecanoylglycerol + L-serine -> CMP + proton + phosphatidylserine (dioctadecanoyl, n-C18:0)  (cytosol)
   Genes: ECP02994387_RS09525
   MetaNetX MNXR69817

76. Phosphatidylserine decarboxylase (n-C18:0), EC 4.1.1.65
   proton + phosphatidylserine (dioctadecanoyl, n-C18:0) -> Carbon dioxide + phosphatidylethanolamine (dioctadecanoyl, n-C18:0)  (cytosol)
   Genes: ECP02994387_RS01045
   MetaNetX MNXR69806

77. 1-octadecanoyl-sn-glycerol 3-phosphate O-acyltransferase (n-C18:0), EC 2.3.1.51
   1-octadecanoyl-sn-glycerol 3-phosphate + Octadecanoyl-ACP (n-C18:0ACP) -> acyl carrier protein + 1,2-dioctadecanoyl-sn-glycerol 3-phosphate  (cytosol)
   Genes: ECP02994387_RS06885
   MetaNetX MNXR81586

78. Lysophospholipase L1 (2-acylglycerophosphotidate, n-C18:0), EC 3.1.1.5
   1-octadecanoyl-sn-glycerol 3-phosphate + Water -> Glycerol 3-phosphate + proton + octadecanoate (n-C18:0)  (cytosol)
   Genes: ECP02994387_RS03100
   MetaNetX MNXR69336

79. glycerol-3-phosphate acyltransferase (C18:1), EC 2.3.1.15
   Glycerol 3-phosphate + cis-octadec-11-enoyl-[acyl-carrier protein] (n-C18:1) -> 1-octadec-11-enoyl-sn-glycerol 3-phosphate + acyl carrier protein  (cytosol)
   Genes: ECP02994387_RS01640 or (ECP02994387_RS06710 and ECP02994387_RS17700)
   MetaNetX MNXR82928

80. 1-octadec-7-enoyl-sn-glycerol 3-phosphate O-acyltransferase (n-C18:1), EC 2.3.1.51
   1-octadec-11-enoyl-sn-glycerol 3-phosphate + cis-octadec-11-enoyl-[acyl-carrier protein] (n-C18:1) -> acyl carrier protein + 1,2-dioctadec-11-enoyl-sn-glycerol 3-phosphate  (cytosol)
   Genes: ECP02994387_RS06885
   MetaNetX MNXR81588

81. CDP-diacylglycerol synthetase (n-C18:1), EC 2.7.7.41
   CTP + proton + 1,2-dioctadec-11-enoyl-sn-glycerol 3-phosphate -> CDP-1,2-dioctadec-11-enoylglycerol + Diphosphate  (cytosol)
   Genes: ECP02994387_RS16195 or ECP02994387_RS0123810
   MetaNetX MNXR68654

82. CDP-Diacylglycerol pyrophostatase (n-C18:1), EC 3.6.1.26
   CDP-1,2-dioctadec-11-enoylglycerol + Water -> CMP + 2 proton + 1,2-dioctadec-11-enoyl-sn-glycerol 3-phosphate  (cytosol)
   Genes: ECP02994387_RS02440
   MetaNetX MNXR68495

83. Phosphatidylglycerol synthase (n-C18:1), EC 2.7.8.5
   CDP-1,2-dioctadec-11-enoylglycerol + Glycerol 3-phosphate -> CMP + proton + Phosphatidylglycerophosphate (dioctadec-11-enoyl, n-C18:1)  (cytosol)
   Genes: ECP02994387_RS13310 or ECP02994387_RS16200
   MetaNetX MNXR69699

84. phosphatidylglycerol phosphate phosphatase (n-C18:1), EC 3.1.3.27
   Water + Phosphatidylglycerophosphate (dioctadec-11-enoyl, n-C18:1) -> Phosphatidylglycerol (dioctadec-11-enoyl, n-C18:1) + hydrogenphosphate  (cytosol)
   Genes: ECP02994387_RS20850 or ECP02994387_RS16675
   MetaNetX MNXR69687

85. Phosphatidylserine syntase (n-C18:1), EC 2.7.8.8
   CDP-1,2-dioctadec-11-enoylglycerol + L-serine -> CMP + proton + phosphatidylserine (dioctadec-11-enoyl, n-C18:1)  (cytosol)
   Genes: ECP02994387_RS09525
   MetaNetX MNXR69818

86. Phosphatidylserine decarboxylase (n-C18:1), EC 4.1.1.65
   proton + phosphatidylserine (dioctadec-11-enoyl, n-C18:1) -> Carbon dioxide + phosphatidylethanolamine (dioctadec-11-enoyl, n-C18:1)  (cytosol)
   Genes: ECP02994387_RS01045
   MetaNetX MNXR69807

87. Lysophospholipase L1 (2-acylglycerophosphotidate, n-C18:1), EC 3.1.1.5
   1-octadec-11-enoyl-sn-glycerol 3-phosphate + Water -> Glycerol 3-phosphate + proton + octadecenoate (n-C18:1)  (cytosol)
   Genes: ECP02994387_RS03100
   MetaNetX MNXR69337

88. anteisopentadecanoyl-glycerol-3-phosphate O-acyltransferase, EC 2.3.1.15
   fa4coa,Anteiso-C15:0 CoA Anteisopentadecanoyl-CoA + Glycerol 3-phosphate + proton -> 1-anteisopentadecanoyl-sn-glycerol 3-phosphate (12-methyl-tetradecanoyl, anteiso-C15) + Coenzyme A  (cytosol)
   Genes: ECP02994387_RS01640 or (ECP02994387_RS17700 and ECP02994387_RS06710)
   MetaNetX MNXR28666

89. anteisopentadecanoyl-1-acylglycerol-3-phosphate O-acyltransferase, EC 2.3.1.51
   1-anteisopentadecanoyl-sn-glycerol 3-phosphate (12-methyl-tetradecanoyl, anteiso-C15) + fa4coa,Anteiso-C15:0 CoA Anteisopentadecanoyl-CoA -> Coenzyme A + proton + 1,2-dianteisopentadecanoyl-sn-glycerol 3-phosphate (12-methyl-tetradecanoyl, anteiso-C15)  (cytosol)
   Genes: ECP02994387_RS06885
   MetaNetX MNXR28675

90. anteisopentadecanoyl-phosphatidate cytidylyltransferase, EC 2.7.7.41
   CTP + proton + 1,2-dianteisopentadecanoyl-sn-glycerol 3-phosphate (12-methyl-tetradecanoyl, anteiso-C15) -> CDP-1,2-dianteisopentadecanoylglycerol (12-methyl-tetradecanoyl, anteiso-C15) + Diphosphate  (cytosol)
   Genes: ECP02994387_RS0123810 or ECP02994387_RS16195
   MetaNetX MNXR80505

91. anteisopentadecanoyl-CDPdiacylglycerolsn-glycerol-3-phosphate 3-phosphatidyltransferase, EC 2.7.8.5
   CDP-1,2-dianteisopentadecanoylglycerol (12-methyl-tetradecanoyl, anteiso-C15) + Glycerol 3-phosphate -> CMP + proton + Phosphatidylglycerophosphate (12-methyl-tetradecanoyl, anteiso-C15)  (cytosol)
   Genes: ECP02994387_RS16200 or ECP02994387_RS13310
   MetaNetX MNXR28720

92. anteisopentadecanoyl-Phosphatidylglycerophosphate phosphohydrolase, EC 3.1.3.27
   Water + Phosphatidylglycerophosphate (12-methyl-tetradecanoyl, anteiso-C15) -> Phosphatidylglycerol (12-methyl-tetradecanoyl, anteiso-C15) + hydrogenphosphate  (cytosol)
   Genes: ECP02994387_RS20850 or ECP02994387_RS16675
   MetaNetX MNXR28726

93. anteisopentadecanoyl-CDPdiacylglycerol-serine O-phosphatidyltransferase, EC 2.7.8.8
   CDP-1,2-dianteisopentadecanoylglycerol (12-methyl-tetradecanoyl, anteiso-C15) + L-serine -> CMP + proton + Phosphatidylserine (12-methyl-tetradecanoyl, anteiso-C15)  (cytosol)
   Genes: ECP02994387_RS09525
   MetaNetX MNXR28687

94. anteisopentadecanoyl-phosphatidylserine decarboxylase, EC 4.1.1.65
   proton + Phosphatidylserine (12-methyl-tetradecanoyl, anteiso-C15) -> Carbon dioxide + Phosphatidylethanolamine (12-methyl-tetradecanoyl, anteiso-C15)  (cytosol)
   Genes: ECP02994387_RS01045
   MetaNetX MNXR28693

95. anteisoheptadecanoyl-glycerol-3-phosphate O-acyltransferase, EC 2.3.1.15
   fa12coa,Anteiso-C17:0 CoA Anteisoheptadecanoyl-CoA + Glycerol 3-phosphate -> 1-anteisoheptadecanoyl-sn-glycerol 3-phosphate (14-methyl-hexadecanoyl, anteiso-C17) + Coenzyme A  (cytosol)
   Genes: ECP02994387_RS01640 or (ECP02994387_RS06710 and ECP02994387_RS17700)
   MetaNetX MNXR28663

96. anteisoheptadecanoyl-1-acylglycerol-3-phosphate O-acyltransferase, EC 2.3.1.51
   1-anteisoheptadecanoyl-sn-glycerol 3-phosphate (14-methyl-hexadecanoyl, anteiso-C17) + fa12coa,Anteiso-C17:0 CoA Anteisoheptadecanoyl-CoA -> Coenzyme A + 1,2-dianteisoheptadecanoyl-sn-glycerol 3-phosphate (14-methyl-hexadecanoyl, anteiso-C17)  (cytosol)
   Genes: ECP02994387_RS06885
   MetaNetX MNXR28671

97. anteisoheptadecanoyl-phosphatidate cytidylyltransferase, EC 2.7.7.41
   CTP + proton + 1,2-dianteisoheptadecanoyl-sn-glycerol 3-phosphate (14-methyl-hexadecanoyl, anteiso-C17) -> CDP-1,2-dianteisoheptadecanoylglycerol (14-methyl-hexadecanoyl, anteiso-C17) + Diphosphate  (cytosol)
   Genes: ECP02994387_RS0123810 or ECP02994387_RS16195
   MetaNetX MNXR80502

98. anteisoheptadecanoyl-CDPdiacylglycerolsn-glycerol-3-phosphate 3-phosphatidyltransferase, EC 2.7.8.5
   CDP-1,2-dianteisoheptadecanoylglycerol (14-methyl-hexadecanoyl, anteiso-C17) + Glycerol 3-phosphate -> CMP + proton + Phosphatidylglycerophosphate (14-methyl-hexadecanoyl, anteiso-C17)  (cytosol)
   Genes: ECP02994387_RS16200 or ECP02994387_RS13310
   MetaNetX MNXR28717

Subsystem: Glycerophospholipid metabolism